Propanoate metabolism in Staphylococcus aureus subsp aureus CIG1267
Subsystem of AGORA2 Staphylococcus aureus subsp aureus CIG1267, a genome-scale metabolic model of Staphylococcus aureus subsp aureus CIG1267, version 2.01. It holds 5 reactions and 7 genes.

reaction | equation | compartment | EC | gene rule | PMID
AACOAT: Acetoacetyl Coenzyme A:Acetate Coa-Transferase | Acetoacetate + ATP + CoA -> Acetoacetyl-CoA + AMP + Diphosphate | cytosol | 6.2.1.16 | unknown gene and (DH62_RS09430 or DH62_RS07635 or DH62_RS07870) | -
OBTFL: 2-Oxobutanoate formate lyase | 2-Oxobutanoate + CoA -> Formate + Propanoyl-CoA | cytosol | 2.3.1.54 | DH62_RS07815 | -
PTA2: Phosphate acetyltransferase | phosphate + Propanoyl-CoA -> CoA + Propanoyl phosphate | cytosol | 2.3.1.8 | DH62_RS09495 | -
PPAKr: Propionate kinase | ADP + Propanoyl phosphate <-> ATP + Propionate | cytosol | 2.7.2.1 | DH62_RS15705 | -
ACCOAL: Acetate Coenzyme A Ligase (ADP-Forming) | ATP + CoA + Propionate -> ADP + phosphate + Propanoyl-CoA | cytosol | 6.2.1.13 | DH62_RS15835 and unknown gene | -

Genes: DH62_RS09430, DH62_RS07635, DH62_RS07870, DH62_RS15835, DH62_RS07815, DH62_RS15705, DH62_RS09495